Aminoacyl-tRNA biosynthesis in Intestinimonas butyriciproducens (metagenomic species pangenome msp_0364)
Subsystem of Gut microbiome atlas model msp_0364, a genome-scale metabolic model of Intestinimonas butyriciproducens (metagenomic species pangenome msp_0364). It holds 18 reactions.
The model file names no subsystems; reactions are grouped by the subsystem or pathway that their identifiers have in BiGG, VMH, KEGG or MetaCyc, so a group may be only a fragment of its pathway.

1. L-Tyrosine:tRNA(Tyr) ligase (AMP-forming) (rxn06280), EC 6.1.1.1
   ATP + H+ + L-Tyrosine + tRNA(Tyr) => PPi + AMP + L-Tyrosyl-tRNA(Tyr)  (cytosol)

2. L-Alanine:tRNA(Ala) ligase (AMP-forming) (rxn06300), EC 6.1.1.7
   ATP + L-Alanine + H+ + tRNA(Ala) => PPi + AMP + L-Alanyl-tRNA  (cytosol)

3. L-Arginine:tRNA(Arg) ligase (AMP-forming) (rxn06432), EC 6.1.1.19
   ATP + L-Arginine + H+ + tRNA(Arg) => PPi + AMP + L-Arginyl-tRNA  (cytosol)

4. L-Asparagine:tRNA(Asn) ligase (AMP-forming) (rxn06434), EC 6.1.1.22
   ATP + H+ + L-Asparagine + tRNA(Asn) => PPi + AMP + Asn-tRNA(Asn)  (cytosol)

5. L-Cysteine:tRNA(Cys) ligase (AMP-forming) (rxn06435), EC 6.1.1.16
   ATP + H+ + L-Cysteine + tRNA(Cys) => PPi + AMP + L-Cysteinyl-tRNA(Cys)  (cytosol)

6. L-Glutamine:tRNA(Gln) ligase (AMP-forming) (rxn06437), EC 6.1.1.18
   ATP + L-Glutamine + H+ + tRNA(Gln) => PPi + AMP + Gln-tRNA(Gln)  (cytosol)

7. Glycine:tRNA(Gly) ligase (AMP-forming) (rxn06438), EC 6.1.1.14
   ATP + Glycine + H+ + tRNA(Gly) => PPi + AMP + Glycyl-tRNA(Gly)  (cytosol)

8. L-Histidine:tRNA(His) ligase (AMP-forming) (rxn06439), EC 6.1.1.21
   ATP + H+ + L-Histidine + tRNA(His) => PPi + AMP + L-Histidyl-tRNA(His)  (cytosol)

9. L-Isoleucine:tRNA(Ile) ligase (AMP-forming) (rxn06440), EC 6.1.1.5
   ATP + H+ + L-Isoleucine + tRNA(Ile) => PPi + AMP + L-Isoleucyl-tRNA(Ile)  (cytosol)

10. L-Leucine:tRNA(Leu) ligase (AMP-forming) (rxn06441), EC 6.1.1.4
   ATP + H+ + L-Leucine + tRNA(Leu) => PPi + AMP + L-Leucyl-tRNA  (cytosol)

11. L-Methionine:tRNAMet ligase (AMP-forming) (rxn06443), EC 6.1.1.10
   ATP + L-Methionine + H+ + tRNA(Met) => PPi + AMP + L-Methionyl-tRNA  (cytosol)

12. L-Phenylalanine:tRNA(Ala) ligase (AMP-forming) (rxn06444), EC 6.1.1.20
   ATP + L-Phenylalanine + H+ + tRNA(Phe) => PPi + AMP + L-Phenylalanyl-tRNA(Phe)  (cytosol)

13. L-Proline:tRNA(Pro) ligase (AMP-forming) (rxn06445), EC 6.1.1.15
   ATP + H+ + L-Proline + tRNA(Pro) => PPi + AMP + L-Prolyl-tRNA(Pro)  (cytosol)

14. L-Serine:tRNA(Ser) ligase (AMP-forming) (rxn06446), EC 6.1.1.11
   ATP + L-Serine + tRNA(Ser) => PPi + AMP + L-Seryl-tRNA(Ser)  (cytosol)

15. L-Threonine:tRNA(Thr) ligase (AMP-forming) (rxn06447), EC 6.1.1.3
   ATP + L-Threonine + tRNA(Thr) => PPi + AMP + L-Threonyl-tRNA(Thr)  (cytosol)

16. L-Tryptophan -tRNA(Trp) ligase (AMP-forming) (rxn06448), EC 6.1.1.2
   ATP + L-Tryptophan + H+ + tRNA(Trp) => PPi + AMP + L-Tryptophanyl-tRNA(Trp)  (cytosol)

17. L-Valine:tRNAVal ligase (AMP-forming) (rxn06449), EC 6.1.1.9
   ATP + H+ + L-Valine + tRNA(Val) => PPi + AMP + L-Valyl-tRNA(Val)  (cytosol)

18. L-Aspartate:tRNA(Asp) ligase (AMP-forming) (rxn06936), EC 6.1.1.12, 6.1.1.23
   ATP + L-Aspartate + H+ + tRNA(Asp) => PPi + AMP + L-Aspartyl-tRNA(Asp)  (cytosol)